One subsystem of AGORA2 Escherichia coli O104 H4 str 11 04080, a genome-scale metabolic model of Escherichia coli O104 H4 str 11 04080, version 2.01: 39 reactions and 36 genes.

1. R07384
   CMP + 2 H+ + Plasmenylethanolamine <-> 1-Alkenyl-2-acylglycerol + CDP-ethanolamine(1-)  (cytosol)
   Genes: BAE59_RS13340 or WP_000964131.1
   MetaNetX MNXR17268

2. Ethanolamine ammonia-lyase, EC 4.3.1.7
   Ethanolamine -> Acetaldehyde + Ammonium  (cytosol)
   Genes: BAE59_RS26355 or (WP_000372364.1 or BAE59_RS26350) or (BAE59_RS00865 or WP_000423729.1)
   Rhea 15316; KEGG R00749; MetaNetX MNXR97968

3. Ethanolamine phosphorylase, EC 4.99.1.-
   Ethanolamine + phosphate -> (2-Aminoethyl)phosphonate + Hydrogen peroxide  (cytosol)
   Genes: BAE59_RS05200
   MetaNetX MNXR15609

4. glucosamine-1-phosphate N-acetyltransferase, EC 2.3.1.157
   Acetyl-CoA + D-Glucosamine 1-phosphate -> N-Acetyl-D-glucosamine 1-phosphate + CoA + H+  (cytosol)
   Genes: 1240776.3.1574_5_4.peg
   MetaNetX MNXR2417

5. glutamine synthetase (uaaAgld), EC 6.3.1.2
   ATP + Ammonium + Undecaprenyl-diphospho-N-acetylmuramoyl-(N-acetylglucosamine)-L-alanyl-D-glutamyl-L-lysyl-D-alanyl-D-alanine -> ADP + H+ + phosphate + Undecaprenyl-diphospho-N-acetylmuramoyl-(N-acetylglucosamine)-L-alanyl-D-glutaminyl-L-lysyl-D-alanyl-D-alanine  (cytosol)
   Genes: BAE59_RS09700
   MetaNetX MNXR83019

6. 3-hydroxybutyryl-CoA dehydrogenase, EC 1.1.1.157
   3-hydroxyadipyl-CoA + NAD+ -> 2 H+ + NADH + 3-Oxoadipyl-CoA  (cytosol)

7. Hexadecanoyl(palmitoyl)-glycerol-3-phosphate O-acyltransferase
   Glycerol 3-phosphate + fa6coa,Iso-C16:0 CoA Isohexadecanoyl-CoA <-> 1-hexadecanoyl-sn-glycerol 3-phosphate + CoA  (cytosol)
   Genes: (BAE59_RS10665 or WP_001272796.1) or (BAE59_RS00655 and BAE59_RS03695)
   MetaNetX MNXR80496

8. phosphoglucosamine mutase, EC 5.4.2.10
   D-Glucosamine 1-phosphate <-> D-Glucosamine 6-phosphate  (cytosol)
   Genes: 1240776.3.899_3.peg
   MetaNetX MNXR4183

9. Stearoyl-glycerol-3-phosphate O-acyltransferase
   Glycerol 3-phosphate + Stearoyl-CoA (n-C18:0CoA) -> 1-octadecanoyl-sn-glycerol 3-phosphate + CoA  (cytosol)
   Genes: (WP_001272796.1 or BAE59_RS10665) or (BAE59_RS00655 and BAE59_RS03695)
   MetaNetX MNXR92341

10. Tetradecanoyl-CoA(myristoyl)-glycerol-3-phosphate O-acyltransferase
   Glycerol 3-phosphate + Tetradecanoyl-CoA (n-C14:0CoA) <-> 1-tetradecanoyl-sn-glycerol 3-phosphate + CoA  (cytosol)
   Genes: (BAE59_RS10665 or WP_001272796.1) or (BAE59_RS03695 and BAE59_RS00655)
   MetaNetX MNXR28660

11. dTDP-4-amino-4,6-dideoxy-D-glucose transaminase, EC 2.6.1.59
   dTDP-4-dehydro-6-deoxy-alpha-D-glucose(2-) + L-glutamate -> 2-Oxoglutarate + dTDP-4-amino-4,6-dideoxy-D-galactose  (cytosol)
   Genes: BAE59_RS07945
   MetaNetX MNXR76035

12. dTDP-4-amino-4,6-dideoxy-D-glucose acetyltransferase, EC 2.3.1.210
   Acetyl-CoA + dTDP-4-amino-4,6-dideoxy-D-galactose -> CoA + dTDP-4-acetamido-4,6-dideoxy-D-galactose + H+  (cytosol)
   Genes: BAE59_RS07940
   MetaNetX MNXR94268

13. DTDP-4-Dehydrorhamnose 3, 5-Epimerase, EC 5.1.3.13
   dTDP-4-dehydro-6-deoxy-alpha-D-glucose(2-) -> dTDP-4-dehydro-6-deoxy-L-mannose(2-)  (cytosol)
   MetaNetX MNXR74752

14. myristoyl-lipoteichoic acid synthesis (n=24), linked, N-acetylglucosamine substituted, EC 2.7.8.-
   Myristoyllipoteichoic acid (n=24), linked, unsubstituted + 24 UDP-N-acetyl-alpha-D-glucosamine(2-) <-> 24 H+ + Myristoyllipoteichoic acid (n=24), linked, N-acetyl-D-glucosamine + 24 UDP  (cytosol)
   Genes: BAE59_RS07910
   MetaNetX MNXR67455

15. palmitoyl-lipoteichoic acid synthesis (n=24), linked, N-acetylglucosamine substituted, EC 2.7.8.-
   Palmitoyllipoteichoic acid (n=24), linked, unsubstituted + 24 UDP-N-acetyl-alpha-D-glucosamine(2-) <-> 24 H+ + Palmitoyllipoteichoic acid (n=24), linked, N-acetyl-D-glucosamine + 24 UDP  (cytosol)
   Genes: BAE59_RS07910
   MetaNetX MNXR67454

16. stearoyl-lipoteichoic acid synthesis (n=24), linked, N-acetylglucosamine substituted, EC 2.7.8.-
   Stearoyllipoteichoic acid (n=24), linked, unsubstituted + 24 UDP-N-acetyl-alpha-D-glucosamine(2-) <-> 24 H+ + Stearoyllipoteichoic acid (n=24), linked, N-acetyl-D-glucosamine + 24 UDP  (cytosol)
   Genes: BAE59_RS07910
   MetaNetX MNXR67456

17. anteisopentadecanoyl-lipoteichoic acid synthesis (n=24), linked, N-acetylglucosamine substituted, EC 2.7.8.-
   Anteisopentadecanoyllipoteichoic acid (n=24), linked, unsubstituted + 24 UDP-N-acetyl-alpha-D-glucosamine(2-) <-> Anteisopentadecanoyllipoteichoic acid (n=24), linked, N-acetyl-D-glucosamine + 24 H+ + 24 UDP  (cytosol)
   Genes: BAE59_RS07910
   MetaNetX MNXR67461

18. anteisoheptadecanoyl-lipoteichoic acid synthesis (n=24), linked, N-acetylglucosamine substituted, EC 2.7.8.-
   Anteisoheptadecanoyllipoteichoic acid (n=24), linked, unsubstituted + 24 UDP-N-acetyl-alpha-D-glucosamine(2-) <-> Anteisoheptadecanoyllipoteichoic acid (n=24), linked, N-acetyl-D-glucosamine + 24 H+ + 24 UDP  (cytosol)
   Genes: BAE59_RS07910
   MetaNetX MNXR67458

19. isotetradecanoyl-lipoteichoic acid synthesis (n=24), linked, N-acetylglucosamine substituted, EC 2.7.8.-
   Isotetradecanoyllipoteichoic acid (n=24), linked, unsubstituted + 24 UDP-N-acetyl-alpha-D-glucosamine(2-) <-> 24 H+ + Isotetradecanoyllipoteichoic acid (n=24), linked, N-acetyl-D-glucosamine + 24 UDP  (cytosol)
   Genes: BAE59_RS07910
   MetaNetX MNXR67459

20. isopentadecanoyl-lipoteichoic acid synthesis (n=24), linked, N-acetylglucosamine substituted, EC 2.7.8.-
   Isopentadecanoyllipoteichoic acid (n=24), linked, unsubstituted + 24 UDP-N-acetyl-alpha-D-glucosamine(2-) <-> 24 H+ + Isopentadecanoyllipoteichoic acid (n=24), linked, N-acetyl-D-glucosamine + 24 UDP  (cytosol)
   Genes: BAE59_RS07910
   MetaNetX MNXR67460

21. isohexadecanoyl-lipoteichoic acid synthesis (n=24), linked, N-acetylglucosamine substituted, EC 2.7.8.-
   Isohexadecanoyllipoteichoic acid (n=24), linked, unsubstituted + 24 UDP-N-acetyl-alpha-D-glucosamine(2-) <-> 24 H+ + Isohexadecanoyllipoteichoic acid (n=24), linked, N-acetyl-D-glucosamine + 24 UDP  (cytosol)
   Genes: BAE59_RS07910
   MetaNetX MNXR67462

22. isoheptadecanoyl-lipoteichoic acid synthesis (n=24), linked, N-acetylglucosamine substituted, EC 2.7.8.-
   Isoheptadecanoyllipoteichoic acid (n=24), linked, unsubstituted + 24 UDP-N-acetyl-alpha-D-glucosamine(2-) <-> 24 H+ + Isoheptadecanoyllipoteichoic acid (n=24), linked, N-acetyl-D-glucosamine + 24 UDP  (cytosol)
   Genes: BAE59_RS07910
   MetaNetX MNXR67457

23. UDP-N-acetylenolpyruvoylglucosamine reductase, EC 1.1.1.158
   H+ + NADPH + UDP-N-acetyl-3-O-(1-carboxyvinyl)-D-glucosamine -> NADP+ + UDP-N-acetylmuramate  (cytosol)
   Genes: WP_001016695.1 or BAE59_RS10285
   MetaNetX MNXR55988

24. UDP-N-acetylmuramoyl-L-alanine synthetase, EC 6.3.2.8
   L-alanine + ATP + UDP-N-acetylmuramate -> ADP + H+ + phosphate + UDP-N-acetylmuramoyl-L-alanine  (cytosol)
   Genes: BAE59_RS13360 or (WP_000044868.1 or WP_000919231.1)
   MetaNetX MNXR55986

25. UDP-N-acetylmuramoyl-L-alanyl-D-glutamate synthetase, EC 6.3.2.9
   ATP + D-Glutamate + UDP-N-acetylmuramoyl-L-alanine -> ADP + H+ + phosphate + UDP-N-acetylmuramoyl-L-alanyl-D-glutamate  (cytosol)
   Genes: BAE59_RS13345
   MetaNetX MNXR5205

26. UDP-N-acetylmuramoyl-L-alanyl-D-glutamate:L-lysine ligase
   ATP + L-lysine + UDP-N-acetylmuramoyl-L-alanyl-D-glutamate <-> ADP + H+ + phosphate + UDP-N-acetylmuramoyl-L-alanyl-alpha-D-glutamyl-L-lysine  (cytosol)
   Genes: BAE59_RS02445 or WP_000192748.1

27. UDP-N-acetylmuramoyl-L-alanyl-D-glutamyl-meso-2,6-diaminopimelate synthetase, EC 6.3.2.13
   meso-2,6-Diaminoheptanedioate + ATP + UDP-N-acetylmuramoyl-L-alanyl-D-glutamate -> ADP + H+ + phosphate + UDP-N-acetylmuramoyl-L-alanyl-D-gamma-glutamyl-meso-2,6-diaminopimelate  (cytosol)
   Genes: BAE59_RS13330
   MetaNetX MNXR5186

28. UDP-N-acetylmuramoyl-L-alanyl-D-glutamyl-meso-2,6-diaminopimeloyl-D-alanyl-D-alanine synthetase, EC 6.3.2.15
   D-Alanyl-D-alanine + ATP + UDP-N-acetylmuramoyl-L-alanyl-D-gamma-glutamyl-meso-2,6-diaminopimelate -> ADP + H+ + phosphate + UDP-N-acetylmuramoyl-L-alanyl-D-glutamyl-meso-2,6-diaminopimeloyl-D-alanyl-D-alanine  (cytosol)
   MetaNetX MNXR5251

29. phospho-N-acetylmuramoyl-pentapeptide-transferase (meso-2,6-diaminopimelate), EC 2.7.8.13
   Undecaprenyl phosphate + UDP-N-acetylmuramoyl-L-alanyl-D-glutamyl-meso-2,6-diaminopimeloyl-D-alanyl-D-alanine -> Undecaprenyl-diphospho-N-acetylmuramoyl-L-alanyl-D-glutamyl-meso-2,6-diaminopimeloyl-D-alanyl-D-alanine + UMP  (cytosol)
   Genes: BAE59_RS13340 or WP_000964131.1
   MetaNetX MNXR4101

30. UDP-N-acetylglucosamine-N-acetylmuramyl-(pentapeptide)pyrophosphoryl-undecaprenol N-acetylglucosamine transferase, EC 2.4.1.227
   UDP-N-acetyl-alpha-D-glucosamine(2-) + Undecaprenyl-diphospho-N-acetylmuramoyl-L-alanyl-D-glutamyl-meso-2,6-diaminopimeloyl-D-alanyl-D-alanine -> H+ + Undecaprenyl-diphospho-N-acetylmuramoyl-(N-acetylglucosamine)-L-ala-D-glu-meso-2,6-diaminopimeloyl-D-ala-D-ala + UDP  (cytosol)
   Genes: BAE59_RS13355 or WP_000016559.1
   MetaNetX MNXR55985

31. glutamine synthetase (uaagmda), EC 6.3.1.2
   ATP + Ammonium + Undecaprenyl-diphospho-N-acetylmuramoyl-(N-acetylglucosamine)-L-ala-D-glu-meso-2,6-diaminopimeloyl-D-ala-D-ala -> ADP + H+ + phosphate + Undecaprenyl-diphospho-N-acetylmuramoyl-(N-acetylglucosamine)-L-alanyl-D-glutaminyl-meso-2,6-diaminopimeloyl-D-alanyl-D-alanine  (cytosol)
   Genes: BAE59_RS09700
   MetaNetX MNXR83021

32. Peptidoglycan subunit synthesis
   Peptidoglycan polymer (n-1 subunits) + H+ + Undecaprenyl-diphospho-N-acetylmuramoyl-(N-acetylglucosamine)-L-ala-D-glu-meso-2,6-diaminopimeloyl-D-ala-D-ala -> Peptidoglycan polymer (n subunits) + CO2 + Undecaprenyl diphosphate  (cytosol)
   Genes: BAE59_RS05335 or BAE59_RS13655
   MetaNetX MNXR67415

33. undecaprenyl-diphosphatase, EC 3.6.1.27
   H2O + Undecaprenyl diphosphate -> H+ + phosphate + Undecaprenyl phosphate  (cytosol)
   Genes: WP_000892317.1 or BAE59_RS03685 or WP_001305111.1
   MetaNetX MNXR55989

34. UDP-N-acetylglucosamine:undecaprenylphosphate N-acetylglucosamine -1-phosphate transferase, EC 2.7.8.33
   UDP-N-acetyl-alpha-D-glucosamine(2-) + Undecaprenyl phosphate -> UMP + Undecaprenyl diphospho N-acetyl-glucosamine  (cytosol)
   Genes: BAE59_RS07910
   MetaNetX MNXR81467

35. phospho-N-acetylmuramoyl-pentapeptide-transferase (gamma-glutamate), EC 2.7.8.13
   UDP-N-acetylmuramoyl-L-alanyl-gamma-D-glutamyl-L-lysyl-D-alanyl-D-alanine + Undecaprenyl phosphate -> Undecaprenyl-diphospho-N-acetylmuramoyl-L-alanyl-gamma-D-glutamyl-L-lysyl-D-alanyl-D-alanine + UMP  (cytosol)
   Genes: BAE59_RS13340 or WP_000964131.1
   MetaNetX MNXR55822

36. UDP-N-acetylglucosamine-N-acetylmuramyl-(pentapeptide)pyrophosphoryl-undecaprenol N-acetylglucosamine transferase, EC 2.4.1.227
   Undecaprenyl-diphospho-N-acetylmuramoyl-L-alanyl-gamma-D-glutamyl-L-lysyl-D-alanyl-D-alanine + UDP-N-acetyl-alpha-D-glucosamine(2-) -> H+ + Undecaprenyl-diphospho-N-acetylmuramoyl-(N-acetylglucosamine)-L-alanyl-gamma-D-glutamyl-L-lysyl-D-alanyl-D-alanine + UDP  (cytosol)
   Genes: WP_000016559.1 or BAE59_RS13355
   MetaNetX MNXR55984

37. glutamine synthetase (uaaGgla), EC 6.3.1.2
   ATP + Ammonium + Undecaprenyl-diphospho-N-acetylmuramoyl-(N-acetylglucosamine)-L-alanyl-gamma-D-glutamyl-L-lysyl-D-alanyl-D-alanine -> ADP + H+ + phosphate + Undecaprenyl-diphospho-N-acetylmuramoyl-(N-acetylglucosamine)-L-alanyl-D-isoglutaminyl-L-lysyl-D-alanyl-D-alanine  (cytosol)
   Genes: BAE59_RS09700
   MetaNetX MNXR83020

38. Undecaprenyl diphosphate synthase, EC 2.5.1.31
   Farnesyl diphosphate + 8 Isopentenyl diphosphate -> 8 Diphosphate + Undecaprenyl diphosphate  (cytosol)
   Genes: BAE59_RS13770
   MetaNetX MNXR55990

39. URFGTT, EC 2.1.1.-
   2-Octaprenyl-6-methoxy-1,4-benzoquinone + S-Adenosyl-L-methionine -> 2-Octaprenyl-3-methyl-6-methoxy-1,4-benzoquinone + S-Adenosyl-L-homocysteine + H+  (cytosol)
   Genes: 1240776.3.1672_13.peg
   MetaNetX MNXR56039

Genes: BAE59_RS07910, BAE59_RS02445, WP_000192748.1, BAE59_RS13340, WP_000964131.1, BAE59_RS26355, WP_000372364.1, BAE59_RS26350, BAE59_RS00865, WP_000423729.1, BAE59_RS05200, 1240776.3.1574_5_4.peg, BAE59_RS09700, BAE59_RS10665, WP_001272796.1, BAE59_RS00655, BAE59_RS03695, BAE59_RS05335, BAE59_RS13655, 1240776.3.899_3.peg, BAE59_RS07940, BAE59_RS07945, BAE59_RS13330, WP_000016559.1, BAE59_RS13355, BAE59_RS13345, BAE59_RS13360, WP_000044868.1, WP_000919231.1, WP_001016695.1, BAE59_RS10285, WP_000892317.1, BAE59_RS03685, WP_001305111.1, BAE59_RS13770, 1240776.3.1672_13.peg

Subsystem: Cell wall biosynthesis